AGORA2 Vibrio mimicus SX 4: Miscellaneous
Organism: Vibrio mimicus SX 4
14 reactions and 29 genes.

- ADP + beta-L-Aldose 1-phosphate ⇌ ADP-aldose + hydrogenphosphate in the cytosol. ADP:alpha-D-aldose-1-phosphate adenylyltransferase, encoded by WP_001057938.1 or WP_000832886.1.
- Amide + Water ⇌ R total + Ammonium in the cytosol. Amide hydrolase, encoded by WP_001130846.1 or SX4_RS07445.
- 2,3-bisphosphonato-D-glycerate(5-) + ATP + proton ⇌ ADP + Cyclic 2,3-bisphospho-D-glycerate + hydrogenphosphate in the cytosol. cyclic 2,3-diphosphoglycerate synthase, encoded by SX4_RS06690 or ispF.
- L-arginine + Glyceraldehyde 3-phosphate ⇌ proton + L-N2-(2-Carboxyethyl)arginine + hydrogenphosphate in the cytosol. D-Glyceraldehyde 3-phosphate phosphatase, encoded by SX4_RS06845 or WP_000410589.1.
- Carbon dioxide + Water ⇌ proton + Bicarbonate in the cytosol. Carboxylic Acid Dissociation (EC 4.2.1.1), encoded by SX4_RS06380 or can or SX4_RS02635 or WP_032472406.1. MetaNetX MNXR2856.
- Peptidylproline-(Omega=0) ⇌ Peptidylproline-(Omega=180) in the cytosol. Peptidylproline Cis-Trans-Isomerase (EC 5.2.1.8), encoded by DYA86_RS09120 or WP_000969330.1 or WP_000034761.1. Rhea 16240; KEGG R04273.
- Protein-L-Cysteine + Dna-Containing-6-O-Methylguanine ⇌ Protein-S-Methyl-L-Cysteine + Dna-Containing-Guanine in the cytosol. Methylated-DNA-[Protein]-Cysteine S-Methyltransferase (EC 2.1.1.63), encoded by WP_001205543.1 or SX4_RS14255. Rhea 24003; KEGG R04314.
- 2-Hydroxymethylnaphthalene + Nicotinamide adenine dinucleotide ⇌ 2-Naphthaldehyde + proton + Nicotinamide adenine dinucleotide - reduced in the cytosol. alcohol:NAD+ oxidoreductase, encoded by SX4_RS01240 or WP_000486148.1 or SX4_RS17065 or WP_000383608.1 or yiaY.
- 1-Hydroxymethylnaphthalene + Nicotinamide adenine dinucleotide ⇌ 1-Naphthaldehyde + proton + Nicotinamide adenine dinucleotide - reduced in the cytosol. alcohol:NAD+ oxidoreductase, encoded by WP_000383608.1 or yiaY or SX4_RS01240 or SX4_RS17065 or WP_000486148.1.
- Nicotinamide adenine dinucleotide + Peptide diphthamide ⇌ proton + Nicotinamide + Peptide N-(ADP-D-ribosyl)diphthamide in the cytosol. NAD+:peptide-diphthamide N-(ADP-D-ribosyl)transferase, encoded by SX4_RS15525 or WP_000281236.1.
- Primary alcohol + Nicotinamide adenine dinucleotide ⇌ Aldehyde + proton + Nicotinamide adenine dinucleotide - reduced in the cytosol. primary_alcohol:NAD+ oxidoreductase, encoded by yiaY or WP_000383608.1 or SX4_RS17065 or WP_000486148.1 or SX4_RS01240.
- [Acetyl-CoA carboxylase] phosphate + Water ⇌ [Acetyl-CoA carboxylase] + proton + hydrogenphosphate in the cytosol. [Acetyl-CoA carboxylase] phosphate phosphohydrolase, encoded by WP_005512928.1.
- Hydrogen peroxide + methanol → formaldehyde + 2 Water in the cytosol. Peroxidase (Multiple Substrates) (EC 1.11.1.21, 1.11.1.6, 1.11.1.7), encoded by (WP_001178461.1 or SX4_RS05175 or SX4_RS05055) or (DYA86_RS00170 or SX4_RS05175). Rhea 30694; KEGG R00602; MetaNetX MNXR103159.
- Secondary alcohol + Nicotinamide adenine dinucleotide ⇌ proton + Ketone + Nicotinamide adenine dinucleotide - reduced in the cytosol. Secondary_alcohol:NAD+ oxidoreductase, encoded by yiaY or WP_000383608.1 or SX4_RS01240 or SX4_RS17065 or WP_000486148.1.

Genes: WP_001057938.1, WP_000832886.1, WP_001130846.1, SX4_RS07445, SX4_RS06690, ispF, SX4_RS06845, WP_000410589.1, SX4_RS06380, can, SX4_RS02635, WP_032472406.1, DYA86_RS09120, WP_000969330.1, WP_000034761.1, WP_001205543.1, SX4_RS14255, SX4_RS01240, WP_000486148.1, SX4_RS17065, WP_000383608.1, yiaY, SX4_RS15525, WP_000281236.1, WP_005512928.1, WP_001178461.1, SX4_RS05175, SX4_RS05055, DYA86_RS00170